cobraModels (diCenzo-GC/S_meliloti_pSymA_swapping): Lysine degradation
Organism: an organism or community that the file does not name
6 reactions and 8 genes.
The model file names no subsystems; reactions are grouped by the subsystem or pathway that their identifiers have in BiGG, VMH, KEGG or MetaCyc, so a group may be only a fragment of its pathway.

1. L-Lysine 2,3-aminomutase, EC 5.4.3.2
   L-Lysine <-> L-beta-Lysine  (cytosol)
   Genes: smc00355 or (smc00355)

2. L-Lysine carboxy-lyase, EC 4.1.1.18
   H+ + L-Lysine -> CO2 + Cadaverine  (cytosol)
   Genes: (Annotated_BL225C.CDS.11341 or smc02983) or ((smc02983))

3. Butanoyl-CoA:(acceptor) 2,3-oxidoreductase, EC 1.3.1.44, 1.3.8.1
   NADH + H+ + Crotonyl-CoA -> NAD + Butyryl-CoA  (cytosol)
   Genes: (Annotated_BL225C.CDS.11782 or smc01639 or Annotated_BL225C.CDS.11177) or ((smc01639))

4. L-Pipecolate:oxygen 1,6-oxidoreductase, EC 1.5.3.7
   O2 + L-Pipecolate -> H2O2 + delta1-Piperideine-6-L-carboxylate  (cytosol)
   Genes: smc01576 or smc01576

5. 5-Aminopentanamide amidohydrolase, EC 3.5.1.30
   H2O + 5-Aminopentanamide -> NH3 + 5-Aminopentanoate  (cytosol)
   Genes: smc01962 or (smc01962)

6. 6-Amino-2-oxohexanoate cyclation
   2-Oxo-6-aminocaproate -> H2O + H+ + delta1-Piperideine-2-carboxylate  (cytosol)
   Genes: none (spontaneous)